Parabacteroides_sp__ASF519_SEED_model (gregmedlock/bagm): One carbon pool by folate
Organism: Parabacteroides sp. ASF519
12 reactions and 8 genes.
The model file names no subsystems; reactions are grouped by the subsystem or pathway that their identifiers have in BiGG, VMH, KEGG or MetaCyc, so a group may be only a fragment of its pathway.

- NADP + 5-Methyltetrahydrofolate ⇌ NADPH + H+ + 5-10-Methylenetetrahydrofolate in the cytosol_0. 5-methyltetrahydrofolate:NADP+ oxidoreductase (EC 1.5.1.20), encoded by fig|1235803.3.peg.4073.
- NADP + 5-10-Methylenetetrahydrofolate ⇌ NADPH + 5-10-Methenyltetrahydrofolate in the cytosol_0. 5,10-methylenetetrahydrofolate:NADP+ oxidoreductase (EC 1.5.1.5), encoded by fig|1235803.3.peg.861 and fig|1235803.3.peg.861.
- H2O + 5-10-Methenyltetrahydrofolate ⇌ H+ + 10-Formyltetrahydrofolate in the cytosol_0. 5,10-Methenyltetrahydrofolate 5-hydrolase(decyclizing) (EC 3.5.4.9), encoded by fig|1235803.3.peg.5176 or (fig|1235803.3.peg.861 and fig|1235803.3.peg.861).
- ATP + Formate + Tetrahydrofolate ⇌ ADP + Phosphate + 10-Formyltetrahydrofolate in the cytosol_0. Formate:tetrahydrofolate ligase (ADP-forming) (EC 6.3.4.3), encoded by fig|1235803.3.peg.5176.
- NH3 + 5-10-Methenyltetrahydrofolate → 2 H+ + 5-Formiminotetrahydrofolate in the cytosol_0. 5-Formiminotetrahydrofolate ammonia-lyase (cyclizing) (EC 4.3.1.4), encoded by fig|1235803.3.peg.2895.
- 2 H+ + Tetrahydrofolate + N-Formyl-GAR ⇌ H2O + 5-10-Methenyltetrahydrofolate + GAR in the cytosol_0. rxn03005 (EC 2.1.2.2), encoded by fig|1235803.3.peg.2155.
- H2O + 5-10-Methenyltetrahydrofolate ⇌ H+ + 5-Formyltetrahydrofolate in the cytosol_0. S Aminomethyldihydrolipoylprotein 6S tetrahydrofolate aminomethyltransferase ammonia forming (EC 2.1.2.10), encoded by fig|1235803.3.peg.2155.
- L-Glutamate + 5-Formyltetrahydrofolate ⇌ H+ + Tetrahydrofolate + N-Formyl-L-glutamate in the cytosol_0. 5-Formyltetrahydrofolate:L-glutamate N-formiminotransferase (EC 2.1.2.5), encoded by fig|1235803.3.peg.4440.
- NADP + Tetrahydrofolate ⇌ NADPH + H+ + Dihydrofolate in the cytosol_0. 5,6,7,8-Tetrahydrofolate:NADP+ oxidoreductase (EC 1.5.1.3), encoded by fig|1235803.3.peg.3058.
- NADP + Dihydrofolate ⇌ NADPH + H+ + Folate in the cytosol_0. Dihydrofolate:NADP+ oxidoreductase (EC 1.5.1.3), encoded by fig|1235803.3.peg.3058.
- ATP + 5-Formyltetrahydrofolate → ADP + Phosphate + 5-10-Methenyltetrahydrofolate in the cytosol_0. 5-Formyltetrahydrofolate cyclo-ligase (ADP-forming) (EC 6.3.3.2), encoded by fig|1235803.3.peg.874.
- NAD + 5-Methyltetrahydrofolate ⇌ NADH + H+ + 5-10-Methylenetetrahydrofolate in the cytosol_0. 5-methyltetrahydrofolate:NAD+ oxidoreductase (EC 1.5.1.20), encoded by fig|1235803.3.peg.4073.

Genes: fig|1235803.3.peg.4073, fig|1235803.3.peg.861, fig|1235803.3.peg.4440, fig|1235803.3.peg.5176, fig|1235803.3.peg.2895, fig|1235803.3.peg.874, fig|1235803.3.peg.2155, fig|1235803.3.peg.3058